One subsystem of AGORA2 Escherichia albertii KF1, a genome-scale metabolic model of Escherichia albertii KF1, version 2.01: 3 reactions and 1 gene.

1. Myo-Inositol 1-Phosphatase, EC 3.1.3.25
   H2O + 1D-myo-inositol 1-phosphate(2-) → myo-inositol + phosphate  (cytosol)
   Genes: g.214925.CDS.3040

2. Myo-Inositol 3-Phosphatase, EC 3.1.3.25
   H2O + 1D-myo-inositol 3-phosphate(2-) → myo-inositol + phosphate  (cytosol)
   Genes: g.214925.CDS.3040

3. Myo-Inositol 4-Phosphatase, EC 3.1.3.25
   H2O + 1D-myo-inositol 4-phosphate(2-) → myo-inositol + phosphate  (cytosol)
   Genes: g.214925.CDS.3040

Subsystem: Inositol phosphate metabolism